Cecum.out.p_ctg.gfa.seq.fa.len.circular.fa.120 (ParkinsonLab/ChickenGIT_modeling): UDP-N-acetylmuramoyl-pentapeptide biosynthesis II (lysine-containing)
Organism: an organism or community that the file does not name
10 reactions and 9 genes.

1. glutamate racemase (rxn00193_c0), EC 5.1.1.3
   L-Glutamate <=> D-Glutamate  (cytosol)
   Genes: Cecum_out_p_ctg_gfa_seq_fa_len_circular__303572_302805
   KEGG R00260; MetaNetX MNXR100288

2. UDP-N-acetylmuramoyl-L-alanine:D-glutamate ligase(ADP-forming) (rxn02008_c0), EC 6.3.2.9
   ATP + D-Glutamate + UDP-N-acetylmuramoyl-L-alanine => Phosphate + H+ + ADP + UDP-N-acetylmuramoyl-L-alanyl-D-glutamate  (cytosol)
   Genes: Cecum_out_p_ctg_gfa_seq_fa_len_circular__1126282_1127664
   KEGG R02783; MetaNetX MNXR105038

3. UDP-N-acetylmuramoyl-L-alanyl-D-glutamate:L-lysine gamma-ligase (ADP-forming) (rxn02009_c0), EC 6.3.2.7
   ATP + UDP-N-acetylmuramoyl-L-alanyl-D-glutamate + L-Lysine => Phosphate + H+ + ADP + UDP-N-acetylmuramoyl-L-alanyl-D-glutamyl-L-lysine  (cytosol)
   Genes: Cecum_out_p_ctg_gfa_seq_fa_len_circular__483214_481760

4. UDP-N-acetylmuramoyl-L-alanyl-D-glutamyl-L-lysine:alanyl-D-alanine ligase (ADP-forming) (rxn03140_c0), EC 6.3.2.10
   ATP + Ala-Ala + UDP-N-acetylmuramoyl-L-alanyl-D-glutamyl-L-lysine => Phosphate + H+ + ADP + UDP-N-acetylmuramoyl-L-alanyl-D-glutamyl-L-lysyl-D-alanyl-D-alanine  (cytosol)
   Genes: Cecum_out_p_ctg_gfa_seq_fa_len_circular__686338_685139

5. Phosphoenolpyruvate:UDP-N-acetyl-D-glucosamine 1-carboxyvinyl-transferase (rxn00461_c0), EC 2.5.1.7
   Phosphoenolpyruvate + UDP-N-acetylglucosamine => Phosphate + UDP-N-acetylglucosamine enolpyruvate  (cytosol)
   Genes: Cecum_out_p_ctg_gfa_seq_fa_len_circular__647733_648989 or Cecum_out_p_ctg_gfa_seq_fa_len_circular__892482_893711
   KEGG R00660; MetaNetX MNXR105032

6. UDP-N-acetylmuramate:NADP+ oxidoreductase (rxn02284_c0), EC 1.3.1.98, 1.1.1.158
   H+ + NADH + UDP-N-acetylglucosamine enolpyruvate => NAD + UDP-MurNAc  (cytosol)
   Genes: Cecum_out_p_ctg_gfa_seq_fa_len_circular__1892179_1891289
   MetaNetX MNXR108012

7. UDP-N-acetylmuramate:L-alanine ligase (ADP-forming) (rxn02286_c0), EC 6.3.2.8
   ATP + L-Alanine + UDP-MurNAc => Phosphate + H+ + ADP + UDP-N-acetylmuramoyl-L-alanine  (cytosol)
   Genes: Cecum_out_p_ctg_gfa_seq_fa_len_circular__1341733_1340393
   MetaNetX MNXR105039

8. UDP-N-acetylmuramate:NADP+ oxidoreductase (rxn02285_c0), EC 1.3.1.98, 1.1.1.158
   H+ + NADPH + UDP-N-acetylglucosamine enolpyruvate => NADP + UDP-MurNAc  (cytosol)
   Genes: Cecum_out_p_ctg_gfa_seq_fa_len_circular__1892179_1891289
   MetaNetX MNXR105041

9. D-AlanineD-Alanine ligase (ADP-forming) (rxn00851_c0), EC 6.3.2.4
   ATP + 2 D-Alanine => Phosphate + H+ + ADP + Ala-Ala  (cytosol)
   Genes: Cecum_out_p_ctg_gfa_seq_fa_len_circular__684949_683915
   KEGG R01150; MetaNetX MNXR95678

10. UDP-N-acetylmuramoyl-L-alanyl-D-glutamyl-meso-2,6-diaminoheptanedioate:D-alanyl-D-alanine ligase(ADP-forming) (rxn03164_c0), EC 6.3.2.10
   ATP + Ala-Ala + UDP-N-acetylmuramoyl-L-alanyl-D-gamma-glutamyl-meso-2-6-diaminopimelate => Phosphate + H+ + ADP + UDP-N-acetylmuramoyl-L-alanyl-D-glutamyl-6-carboxy-L-lysyl-D-alanyl- D-alanine  (cytosol)
   Genes: Cecum_out_p_ctg_gfa_seq_fa_len_circular__686338_685139
   KEGG R04617; MetaNetX MNXR109004

Genes: Cecum_out_p_ctg_gfa_seq_fa_len_circular__303572_302805, Cecum_out_p_ctg_gfa_seq_fa_len_circular__647733_648989, Cecum_out_p_ctg_gfa_seq_fa_len_circular__892482_893711, Cecum_out_p_ctg_gfa_seq_fa_len_circular__684949_683915, Cecum_out_p_ctg_gfa_seq_fa_len_circular__1126282_1127664, Cecum_out_p_ctg_gfa_seq_fa_len_circular__483214_481760, Cecum_out_p_ctg_gfa_seq_fa_len_circular__1892179_1891289, Cecum_out_p_ctg_gfa_seq_fa_len_circular__1341733_1340393, Cecum_out_p_ctg_gfa_seq_fa_len_circular__686338_685139